A KEGG organism pathway
Organism: Nicrophorus vespilloides (burying beetle) (Eukaryotes > Animals > Insects > Coleoptera) (part 1 of 9)
Derived from the reference map by orthology, which does not show that the pathway is active here.

[Reaction sequence 1]
Step 1: Acetyl-[acyl-carrier protein] + Malonyl-[acyl-carrier protein] <=> Acetoacetyl-[acp]. Acetyl-[acyl-carrier protein] + Malonyl-[acyl-carrier protein] <=> Acetoacetyl-[acp] + CO2 + Acyl-carrier protein (R04355, EC 2.3.1.179, 2.3.1.85). Catalysed by fatty acid synthase, animal type: 108557772, 108557787, 108558974, FASN1 (108560588), 108565026, 108567254, 108568351; 3-oxoacyl-[acyl-carrier-protein] synthase II: 108559115.
Step 2: Acetoacetyl-[acp] <=> (3R)-3-Hydroxybutanoyl-[acyl-carrier protein]. (3R)-3-Hydroxybutanoyl-[acyl-carrier protein] + NADP+ <=> Acetoacetyl-[acp] + NADPH + H+ (R04533, EC 2.3.1.85). Catalysed by fatty acid synthase, animal type: 108557772, 108557787, 108558974, FASN1, 108565026, 108567254, 108568351.
Step 3: (3R)-3-Hydroxybutanoyl-[acyl-carrier protein] <=> But-2-enoyl-[acyl-carrier protein]. (3R)-3-Hydroxybutanoyl-[acyl-carrier protein] <=> But-2-enoyl-[acyl-carrier protein] + H2O (R04428, EC 2.3.1.85). Catalysed by fatty acid synthase, animal type: 108557772, 108557787, 108558974, FASN1, 108565026, 108567254, 108568351.
Step 4: But-2-enoyl-[acyl-carrier protein] <=> Butyryl-[acp]. Butyryl-[acp] + NADP+ <=> But-2-enoyl-[acyl-carrier protein] + NADPH + H+ (R04430, EC 2.3.1.85, 1.3.1.-). Catalysed by fatty acid synthase, animal type: 108557772, 108557787, 108558974, FASN1, 108565026, 108567254, 108568351; mitochondrial enoyl-[acyl-carrier protein] reductase / trans-2-enoyl-CoA reductase: 108558105.
Step 5: Butyryl-[acp] + Malonyl-[acyl-carrier protein] <=> 3-Oxohexanoyl-[acp]. Butyryl-[acp] + Malonyl-[acyl-carrier protein] <=> 3-Oxohexanoyl-[acp] + CO2 + Acyl-carrier protein (R04952, EC 2.3.1.179, 2.3.1.85). Catalysed by fatty acid synthase, animal type: 108557772, 108557787, 108558974, FASN1, 108565026, 108567254, 108568351; 3-oxoacyl-[acyl-carrier-protein] synthase II: 108559115.
Step 6: 3-Oxohexanoyl-[acp] <=> (3R)-3-Hydroxyhexanoyl-[acyl-carrier protein]. (3R)-3-Hydroxyhexanoyl-[acyl-carrier protein] + NADP+ <=> 3-Oxohexanoyl-[acp] + NADPH + H+ (R04953, EC 2.3.1.85). Catalysed by fatty acid synthase, animal type: 108557772, 108557787, 108558974, FASN1, 108565026, 108567254, 108568351.
Step 7: (3R)-3-Hydroxyhexanoyl-[acyl-carrier protein] <=> trans-Hex-2-enoyl-[acp]. (3R)-3-Hydroxyhexanoyl-[acyl-carrier protein] <=> trans-Hex-2-enoyl-[acp] + H2O (R04954, EC 2.3.1.85). Catalysed by fatty acid synthase, animal type: 108557772, 108557787, 108558974, FASN1, 108565026, 108567254, 108568351.
Step 8: trans-Hex-2-enoyl-[acp] <=> Hexanoyl-[acp]. Hexanoyl-[acp] + NADP+ <=> trans-Hex-2-enoyl-[acp] + NADPH + H+ (R04956, EC 2.3.1.85, 1.3.1.-). Catalysed by fatty acid synthase, animal type: 108557772, 108557787, 108558974, FASN1, 108565026, 108567254, 108568351; mitochondrial enoyl-[acyl-carrier protein] reductase / trans-2-enoyl-CoA reductase: 108558105.
Step 9: Hexanoyl-[acp] + Malonyl-[acyl-carrier protein] <=> 3-Oxooctanoyl-[acp]. Hexanoyl-[acp] + Malonyl-[acyl-carrier protein] <=> 3-Oxooctanoyl-[acp] + CO2 + Acyl-carrier protein (R04957, EC 2.3.1.179, 2.3.1.85). Catalysed by fatty acid synthase, animal type: 108557772, 108557787, 108558974, FASN1, 108565026, 108567254, 108568351; 3-oxoacyl-[acyl-carrier-protein] synthase II: 108559115.
Step 10: 3-Oxooctanoyl-[acp] <=> (3R)-3-Hydroxyoctanoyl-[acyl-carrier protein]. (3R)-3-Hydroxyoctanoyl-[acyl-carrier protein] + NADP+ <=> 3-Oxooctanoyl-[acp] + NADPH + H+ (R04536, EC 2.3.1.85). Catalysed by fatty acid synthase, animal type: 108557772, 108557787, 108558974, FASN1, 108565026, 108567254, 108568351.
Step 11: (3R)-3-Hydroxyoctanoyl-[acyl-carrier protein] <=> trans-Oct-2-enoyl-[acp]. (3R)-3-Hydroxyoctanoyl-[acyl-carrier protein] <=> trans-Oct-2-enoyl-[acp] + H2O (R04537, EC 2.3.1.85). Catalysed by fatty acid synthase, animal type: 108557772, 108557787, 108558974, FASN1, 108565026, 108567254, 108568351.
Step 12: trans-Oct-2-enoyl-[acp] <=> Octanoyl-[acp]. Octanoyl-[acp] + NADP+ <=> trans-Oct-2-enoyl-[acp] + NADPH + H+ (R04959, EC 2.3.1.85, 1.3.1.-). Catalysed by fatty acid synthase, animal type: 108557772, 108557787, 108558974, FASN1, 108565026, 108567254, 108568351; mitochondrial enoyl-[acyl-carrier protein] reductase / trans-2-enoyl-CoA reductase: 108558105.
Step 13: Octanoyl-[acp] + Malonyl-[acyl-carrier protein] <=> 3-Oxodecanoyl-[acp]. Octanoyl-[acp] + Malonyl-[acyl-carrier protein] <=> 3-Oxodecanoyl-[acp] + CO2 + Acyl-carrier protein (R04960, EC 2.3.1.179, 2.3.1.85). Catalysed by fatty acid synthase, animal type: 108557772, 108557787, 108558974, FASN1, 108565026, 108567254, 108568351; 3-oxoacyl-[acyl-carrier-protein] synthase II: 108559115.
Step 14: 3-Oxodecanoyl-[acp] <=> (3R)-3-Hydroxydecanoyl-[acyl-carrier protein]. (3R)-3-Hydroxydecanoyl-[acyl-carrier protein] + NADP+ <=> 3-Oxodecanoyl-[acp] + NADPH (R04534, EC 2.3.1.85). Catalysed by fatty acid synthase, animal type: 108557772, 108557787, 108558974, FASN1, 108565026, 108567254, 108568351.
Step 15: (3R)-3-Hydroxydecanoyl-[acyl-carrier protein] <=> trans-Dec-2-enoyl-[acp]. (3R)-3-Hydroxydecanoyl-[acyl-carrier protein] <=> trans-Dec-2-enoyl-[acp] + H2O (R04535, EC 2.3.1.85). Catalysed by fatty acid synthase, animal type: 108557772, 108557787, 108558974, FASN1, 108565026, 108567254, 108568351.
Step 16: trans-Dec-2-enoyl-[acp] <=> Decanoyl-[acp]. Decanoyl-[acp] + NADP+ <=> trans-Dec-2-enoyl-[acp] + NADPH + H+ (R04962, EC 2.3.1.85, 1.3.1.-). Catalysed by fatty acid synthase, animal type: 108557772, 108557787, 108558974, FASN1, 108565026, 108567254, 108568351; mitochondrial enoyl-[acyl-carrier protein] reductase / trans-2-enoyl-CoA reductase: 108558105.
Step 17: Decanoyl-[acp] + Malonyl-[acyl-carrier protein] <=> 3-Oxododecanoyl-[acp]. Decanoyl-[acp] + Malonyl-[acyl-carrier protein] <=> 3-Oxododecanoyl-[acp] + CO2 + Acyl-carrier protein (R04963, EC 2.3.1.179, 2.3.1.85). Catalysed by fatty acid synthase, animal type: 108557772, 108557787, 108558974, FASN1, 108565026, 108567254, 108568351; 3-oxoacyl-[acyl-carrier-protein] synthase II: 108559115.
Step 18: 3-Oxododecanoyl-[acp] <=> (3R)-3-Hydroxydodecanoyl-[acyl-carrier protein]. (3R)-3-Hydroxydodecanoyl-[acyl-carrier protein] + NADP+ <=> 3-Oxododecanoyl-[acp] + NADPH + H+ (R04964, EC 2.3.1.85). Catalysed by fatty acid synthase, animal type: 108557772, 108557787, 108558974, FASN1, 108565026, 108567254, 108568351.
Step 19: (3R)-3-Hydroxydodecanoyl-[acyl-carrier protein] <=> trans-Dodec-2-enoyl-[acp]. (3R)-3-Hydroxydodecanoyl-[acyl-carrier protein] <=> trans-Dodec-2-enoyl-[acp] + H2O (R04965, EC 2.3.1.85). Catalysed by fatty acid synthase, animal type: 108557772, 108557787, 108558974, FASN1, 108565026, 108567254, 108568351.
Step 20: trans-Dodec-2-enoyl-[acp] <=> Dodecanoyl-[acyl-carrier protein]. Dodecanoyl-[acyl-carrier protein] + NADP+ <=> trans-Dodec-2-enoyl-[acp] + NADPH + H+ (R04725, EC 2.3.1.85, 1.3.1.-). Catalysed by fatty acid synthase, animal type: 108557772, 108557787, 108558974, FASN1, 108565026, 108567254, 108568351; mitochondrial enoyl-[acyl-carrier protein] reductase / trans-2-enoyl-CoA reductase: 108558105.
Step 21: Dodecanoyl-[acyl-carrier protein] + Malonyl-[acyl-carrier protein] <=> 3-Oxotetradecanoyl-[acp]. Dodecanoyl-[acyl-carrier protein] + Malonyl-[acyl-carrier protein] <=> 3-Oxotetradecanoyl-[acp] + CO2 + Acyl-carrier protein (R04726, EC 2.3.1.179, 2.3.1.85). Catalysed by fatty acid synthase, animal type: 108557772, 108557787, 108558974, FASN1, 108565026, 108567254, 108568351; 3-oxoacyl-[acyl-carrier-protein] synthase II: 108559115.
Step 22: 3-Oxotetradecanoyl-[acp] <=> (3R)-3-Hydroxytetradecanoyl-[acyl-carrier protein]. (3R)-3-Hydroxytetradecanoyl-[acyl-carrier protein] + NADP+ <=> 3-Oxotetradecanoyl-[acp] + NADPH + H+ (R04566, EC 2.3.1.85). Catalysed by fatty acid synthase, animal type: 108557772, 108557787, 108558974, FASN1, 108565026, 108567254, 108568351.
Step 23: (3R)-3-Hydroxytetradecanoyl-[acyl-carrier protein] <=> trans-Tetradec-2-enoyl-[acp]. (3R)-3-Hydroxytetradecanoyl-[acyl-carrier protein] <=> trans-Tetradec-2-enoyl-[acp] + H2O (R04568, EC 2.3.1.85). Catalysed by fatty acid synthase, animal type: 108557772, 108557787, 108558974, FASN1, 108565026, 108567254, 108568351.
Step 24: trans-Tetradec-2-enoyl-[acp] <=> Tetradecanoyl-[acp]. Tetradecanoyl-[acp] + NADP+ <=> trans-Tetradec-2-enoyl-[acp] + NADPH + H+ (R04967, EC 2.3.1.85, 1.3.1.-). Catalysed by fatty acid synthase, animal type: 108557772, 108557787, 108558974, FASN1, 108565026, 108567254, 108568351; mitochondrial enoyl-[acyl-carrier protein] reductase / trans-2-enoyl-CoA reductase: 108558105.
Step 25: Tetradecanoyl-[acp] + Malonyl-[acyl-carrier protein] <=> 3-Oxohexadecanoyl-[acp]. Tetradecanoyl-[acp] + Malonyl-[acyl-carrier protein] <=> 3-Oxohexadecanoyl-[acp] + CO2 + Acyl-carrier protein (R04968, EC 2.3.1.179, 2.3.1.85). Catalysed by fatty acid synthase, animal type: 108557772, 108557787, 108558974, FASN1, 108565026, 108567254, 108568351; 3-oxoacyl-[acyl-carrier-protein] synthase II: 108559115.
Step 26: 3-Oxohexadecanoyl-[acp] <=> (3R)-3-Hydroxypalmitoyl-[acyl-carrier protein]. (3R)-3-Hydroxypalmitoyl-[acyl-carrier protein] + NADP+ <=> 3-Oxohexadecanoyl-[acp] + NADPH + H+ (R04543, EC 2.3.1.85). Catalysed by fatty acid synthase, animal type: 108557772, 108557787, 108558974, FASN1, 108565026, 108567254, 108568351.
Step 27: (3R)-3-Hydroxypalmitoyl-[acyl-carrier protein] <=> trans-Hexadec-2-enoyl-[acp]. (3R)-3-Hydroxypalmitoyl-[acyl-carrier protein] <=> trans-Hexadec-2-enoyl-[acp] + H2O (R04544, EC 2.3.1.85). Catalysed by fatty acid synthase, animal type: 108557772, 108557787, 108558974, FASN1, 108565026, 108567254, 108568351.
Step 28: trans-Hexadec-2-enoyl-[acp] <=> Hexadecanoyl-[acp]. Hexadecanoyl-[acp] + NADP+ <=> trans-Hexadec-2-enoyl-[acp] + NADPH + H+ (R04970, EC 2.3.1.85, 1.3.1.-). Catalysed by fatty acid synthase, animal type: 108557772, 108557787, 108558974, FASN1, 108565026, 108567254, 108568351; mitochondrial enoyl-[acyl-carrier protein] reductase / trans-2-enoyl-CoA reductase: 108558105.

[Reaction sequence 2]
Step 1: Palmitoyl-CoA <=> trans-Hexadec-2-enoyl-CoA. Palmitoyl-CoA + FAD <=> trans-Hexadec-2-enoyl-CoA + FADH2 (R01279, EC 1.3.8.7, 1.3.8.9). Catalysed by acyl-CoA dehydrogenase: 108561483, Mcad (108564515); very long chain acyl-CoA dehydrogenase: Acadvl (108562362), 108569494.
Step 2: trans-Hexadec-2-enoyl-CoA <=> (S)-3-Hydroxyhexadecanoyl-CoA. (S)-3-Hydroxyhexadecanoyl-CoA <=> trans-Hexadec-2-enoyl-CoA + H2O (R04738, EC 4.2.1.17). Catalysed by enoyl-CoA hydratase: Echs1 (108560585); enoyl-CoA hydratase / long-chain 3-hydroxyacyl-CoA dehydrogenase: Mtpalpha (108558831).
Step 3: (S)-3-Hydroxyhexadecanoyl-CoA <=> 3-Oxopalmitoyl-CoA. (S)-3-Hydroxyhexadecanoyl-CoA + NAD+ <=> 3-Oxopalmitoyl-CoA + NADH + H+ (R04737, EC 1.1.1.211, 1.1.1.35). Catalysed by 3-hydroxyacyl-CoA dehydrogenase: 108563366; enoyl-CoA hydratase / long-chain 3-hydroxyacyl-CoA dehydrogenase: Mtpalpha.
Step 4: 3-Oxopalmitoyl-CoA <=> Tetradecanoyl-CoA + Acetyl-CoA. Tetradecanoyl-CoA + Acetyl-CoA <=> CoA + 3-Oxopalmitoyl-CoA (R03991, EC 2.3.1.16). Catalysed by acetyl-CoA acyltransferase 2: yip2 (108566331); acetyl-CoA acyltransferase: Mtpbeta (108567850).
Step 5: Tetradecanoyl-CoA <=> trans-Tetradec-2-enoyl-CoA. Tetradecanoyl-CoA + FAD <=> trans-Tetradec-2-enoyl-CoA + FADH2 (R03990, EC 1.3.8.7, 1.3.8.9). Catalysed by acyl-CoA dehydrogenase: 108561483, Mcad; very long chain acyl-CoA dehydrogenase: Acadvl, 108569494.
Step 6: trans-Tetradec-2-enoyl-CoA <=> (S)-3-Hydroxytetradecanoyl-CoA. (S)-3-Hydroxytetradecanoyl-CoA <=> trans-Tetradec-2-enoyl-CoA + H2O (R04740, EC 4.2.1.17). Catalysed by enoyl-CoA hydratase: Echs1; enoyl-CoA hydratase / long-chain 3-hydroxyacyl-CoA dehydrogenase: Mtpalpha.
Step 7: (S)-3-Hydroxytetradecanoyl-CoA <=> 3-Oxotetradecanoyl-CoA. (S)-3-Hydroxytetradecanoyl-CoA + NAD+ <=> 3-Oxotetradecanoyl-CoA + NADH (R04739, EC 1.1.1.211, 1.1.1.35). Catalysed by 3-hydroxyacyl-CoA dehydrogenase: 108563366; enoyl-CoA hydratase / long-chain 3-hydroxyacyl-CoA dehydrogenase: Mtpalpha.
Step 8: 3-Oxotetradecanoyl-CoA <=> Lauroyl-CoA + Acetyl-CoA. Lauroyl-CoA + Acetyl-CoA <=> CoA + 3-Oxotetradecanoyl-CoA (R03858, EC 2.3.1.16). Catalysed by acetyl-CoA acyltransferase 2: yip2; acetyl-CoA acyltransferase: Mtpbeta.
Step 9: Lauroyl-CoA <=> 2-trans-Dodecenoyl-CoA. Lauroyl-CoA + FAD <=> 2-trans-Dodecenoyl-CoA + FADH2 (R03857, EC 1.3.8.7). Catalysed by acyl-CoA dehydrogenase: 108561483, Mcad.
Step 10: 2-trans-Dodecenoyl-CoA <=> (S)-3-Hydroxydodecanoyl-CoA. (S)-3-Hydroxydodecanoyl-CoA <=> 2-trans-Dodecenoyl-CoA + H2O (R04170, EC 4.2.1.17). Catalysed by enoyl-CoA hydratase: Echs1; enoyl-CoA hydratase / long-chain 3-hydroxyacyl-CoA dehydrogenase: Mtpalpha.
Step 11: (S)-3-Hydroxydodecanoyl-CoA <=> 3-Oxododecanoyl-CoA. (S)-3-Hydroxydodecanoyl-CoA + NAD+ <=> 3-Oxododecanoyl-CoA + NADH + H+ (R04741, EC 1.1.1.211, 1.1.1.35). Catalysed by 3-hydroxyacyl-CoA dehydrogenase: 108563366; enoyl-CoA hydratase / long-chain 3-hydroxyacyl-CoA dehydrogenase: Mtpalpha.
Step 12: 3-Oxododecanoyl-CoA <=> Decanoyl-CoA + Acetyl-CoA. Decanoyl-CoA + Acetyl-CoA <=> CoA + 3-Oxododecanoyl-CoA (R04742, EC 2.3.1.16). Catalysed by acetyl-CoA acyltransferase 2: yip2; acetyl-CoA acyltransferase: Mtpbeta.
Step 13: Decanoyl-CoA <=> trans-Dec-2-enoyl-CoA. Decanoyl-CoA + FAD <=> trans-Dec-2-enoyl-CoA + FADH2 (R04754, EC 1.3.8.7). Catalysed by acyl-CoA dehydrogenase: 108561483, Mcad.
Step 14: trans-Dec-2-enoyl-CoA <=> (S)-Hydroxydecanoyl-CoA. (S)-Hydroxydecanoyl-CoA <=> trans-Dec-2-enoyl-CoA + H2O (R04744, EC 4.2.1.17). Catalysed by enoyl-CoA hydratase: Echs1; enoyl-CoA hydratase / long-chain 3-hydroxyacyl-CoA dehydrogenase: Mtpalpha.
Step 15: (S)-Hydroxydecanoyl-CoA <=> 3-Oxodecanoyl-CoA. (S)-Hydroxydecanoyl-CoA + NAD+ <=> 3-Oxodecanoyl-CoA + NADH + H+ (R04743, EC 1.1.1.211, 1.1.1.35). Catalysed by 3-hydroxyacyl-CoA dehydrogenase: 108563366; enoyl-CoA hydratase / long-chain 3-hydroxyacyl-CoA dehydrogenase: Mtpalpha.
Step 16: 3-Oxodecanoyl-CoA <=> Octanoyl-CoA + Acetyl-CoA. Octanoyl-CoA + Acetyl-CoA <=> CoA + 3-Oxodecanoyl-CoA (R03778, EC 2.3.1.16). Catalysed by acetyl-CoA acyltransferase 2: yip2; acetyl-CoA acyltransferase: Mtpbeta.
Step 17: Octanoyl-CoA <=> trans-Oct-2-enoyl-CoA. Octanoyl-CoA + FAD <=> trans-Oct-2-enoyl-CoA + FADH2 (R03777, EC 1.3.8.7). Catalysed by acyl-CoA dehydrogenase: 108561483, Mcad.
Step 18: trans-Oct-2-enoyl-CoA <=> (S)-3-Hydroxyoctanoyl-CoA. (S)-3-Hydroxyoctanoyl-CoA <=> trans-Oct-2-enoyl-CoA + H2O (R04746, EC 4.2.1.17). Catalysed by enoyl-CoA hydratase: Echs1; enoyl-CoA hydratase / long-chain 3-hydroxyacyl-CoA dehydrogenase: Mtpalpha.
Step 19: (S)-3-Hydroxyoctanoyl-CoA <=> 3-Oxooctanoyl-CoA. (S)-3-Hydroxyoctanoyl-CoA + NAD+ <=> 3-Oxooctanoyl-CoA + NADH + H+ (R04745, EC 1.1.1.211, 1.1.1.35). Catalysed by 3-hydroxyacyl-CoA dehydrogenase: 108563366; enoyl-CoA hydratase / long-chain 3-hydroxyacyl-CoA dehydrogenase: Mtpalpha.
Step 20: 3-Oxooctanoyl-CoA <=> Hexanoyl-CoA + Acetyl-CoA. Hexanoyl-CoA + Acetyl-CoA <=> CoA + 3-Oxooctanoyl-CoA (R04747, EC 2.3.1.16). Catalysed by acetyl-CoA acyltransferase 2: yip2; acetyl-CoA acyltransferase: Mtpbeta.
Step 21: Hexanoyl-CoA <=> trans-Hex-2-enoyl-CoA. Hexanoyl-CoA + FAD <=> trans-Hex-2-enoyl-CoA + FADH2 (R04751, EC 1.3.8.1, 1.3.8.5, 1.3.8.7). Catalysed by butyryl-CoA dehydrogenase: Arc42 (108564815); acyl-CoA dehydrogenase: 108561483, Mcad; short-chain 2-methylacyl-CoA dehydrogenase: 108567387, 108567469.
Step 22: trans-Hex-2-enoyl-CoA <=> (S)-Hydroxyhexanoyl-CoA. (S)-Hydroxyhexanoyl-CoA <=> trans-Hex-2-enoyl-CoA + H2O (R04749, EC 4.2.1.17). Catalysed by enoyl-CoA hydratase: Echs1; enoyl-CoA hydratase / long-chain 3-hydroxyacyl-CoA dehydrogenase: Mtpalpha.
Step 23: (S)-Hydroxyhexanoyl-CoA <=> 3-Oxohexanoyl-CoA. (S)-Hydroxyhexanoyl-CoA + NAD+ <=> 3-Oxohexanoyl-CoA + NADH + H+ (R04748, EC 1.1.1.211, 1.1.1.35). Catalysed by 3-hydroxyacyl-CoA dehydrogenase: 108563366; enoyl-CoA hydratase / long-chain 3-hydroxyacyl-CoA dehydrogenase: Mtpalpha.
Step 24: 3-Oxohexanoyl-CoA <=> Butanoyl-CoA + Acetyl-CoA. Acetyl-CoA + Butanoyl-CoA <=> CoA + 3-Oxohexanoyl-CoA (R01177, EC 2.3.1.16, 2.3.1.9). Catalysed by acetyl-CoA C-acetyltransferase: Acat2 (108567589), Acat1 (108568143); acetyl-CoA acyltransferase 2: yip2; acetyl-CoA acyltransferase: Mtpbeta.
Step 25: Butanoyl-CoA <=> Crotonoyl-CoA. Butanoyl-CoA + FAD <=> FADH2 + Crotonoyl-CoA (R01175, EC 1.3.8.1, 1.3.8.7). Catalysed by butyryl-CoA dehydrogenase: Arc42; acyl-CoA dehydrogenase: 108561483, Mcad; short-chain 2-methylacyl-CoA dehydrogenase: 108567387, 108567469.
Step 26: Crotonoyl-CoA <=> (S)-3-Hydroxybutanoyl-CoA. (S)-3-Hydroxybutanoyl-CoA <=> Crotonoyl-CoA + H2O (R03026, EC 4.2.1.17). Catalysed by enoyl-CoA hydratase: Echs1; enoyl-CoA hydratase / long-chain 3-hydroxyacyl-CoA dehydrogenase: Mtpalpha.
Step 27: (S)-3-Hydroxybutanoyl-CoA <=> Acetoacetyl-CoA. (S)-3-Hydroxybutanoyl-CoA + NAD+ <=> Acetoacetyl-CoA + NADH + H+ (R01975, EC 1.1.1.35). Catalysed by 3-hydroxyacyl-CoA dehydrogenase: 108563366.
Step 28: Acetoacetyl-CoA <=> Acetyl-CoA. 2 Acetyl-CoA <=> CoA + Acetoacetyl-CoA (R00238, EC 2.3.1.16, 2.3.1.9). Catalysed by acetyl-CoA C-acetyltransferase: Acat2, Acat1; acetyl-CoA acyltransferase 2: yip2; acetyl-CoA acyltransferase: Mtpbeta.

[Reaction sequence 3]
Step 1: Acyl-CoA + Acetyl-CoA => 3-Oxoacyl-CoA. Acyl-CoA + Acetyl-CoA <=> CoA + 3-Oxoacyl-CoA (R00391, EC 2.3.1.16). Catalysed by acetyl-CoA acyltransferase 2: yip2; acetyl-CoA acyltransferase: Mtpbeta.
Step 2: 3-Oxoacyl-CoA => (3S)-3-Hydroxyacyl-CoA. (3S)-3-Hydroxyacyl-CoA + NAD+ <=> 3-Oxoacyl-CoA + NADH + H+ (R01778, EC 1.1.1.211, 1.1.1.35). Catalysed by 3-hydroxyacyl-CoA dehydrogenase: 108563366; enoyl-CoA hydratase / long-chain 3-hydroxyacyl-CoA dehydrogenase: Mtpalpha.
Step 3: (3S)-3-Hydroxyacyl-CoA => trans-2,3-Dehydroacyl-CoA. (3S)-3-Hydroxyacyl-CoA <=> trans-2,3-Dehydroacyl-CoA + H2O (R02685, EC 4.2.1.17). Catalysed by enoyl-CoA hydratase: Echs1; enoyl-CoA hydratase / long-chain 3-hydroxyacyl-CoA dehydrogenase: Mtpalpha.
Step 4: trans-2,3-Dehydroacyl-CoA => Acyl-CoA. Acyl-CoA + NADP+ <=> trans-2,3-Dehydroacyl-CoA + NADPH + H+ (R07162, EC 1.3.1.38). Catalysed by mitochondrial enoyl-[acyl-carrier protein] reductase / trans-2-enoyl-CoA reductase: 108558105.
Step 5: From the substrate of step 1: Butanoyl-CoA + Acetyl-CoA <=> 3-Oxohexanoyl-CoA. Reaction R01177 (Acat2, Acat1, yip2, Mtpbeta), as in step 24 of reaction sequence 2.
Step 6: 3-Oxohexanoyl-CoA <=> (S)-Hydroxyhexanoyl-CoA. Reaction R04748 (108563366, Mtpalpha), as in step 23 of reaction sequence 2.
Step 7: (S)-Hydroxyhexanoyl-CoA <=> trans-Hex-2-enoyl-CoA. Reaction R04749 (Echs1, Mtpalpha), as in step 22 of reaction sequence 2.
Step 8: trans-Hex-2-enoyl-CoA <=> Hexanoyl-CoA. trans-Hex-2-enoyl-CoA + NADPH + H+ <=> Hexanoyl-CoA + NADP+ (R06985, EC 1.3.1.38). Catalysed by mitochondrial enoyl-[acyl-carrier protein] reductase / trans-2-enoyl-CoA reductase: 108558105.
Step 9: Hexanoyl-CoA + Acetyl-CoA <=> 3-Oxooctanoyl-CoA. Reaction R04747 (yip2, Mtpbeta), as in step 20 of reaction sequence 2.
Step 10: 3-Oxooctanoyl-CoA <=> (S)-3-Hydroxyoctanoyl-CoA. Reaction R04745 (108563366, Mtpalpha), as in step 19 of reaction sequence 2.
Step 11: (S)-3-Hydroxyoctanoyl-CoA <=> trans-Oct-2-enoyl-CoA. Reaction R04746 (Echs1, Mtpalpha), as in step 18 of reaction sequence 2.
Step 12: trans-Oct-2-enoyl-CoA <=> Octanoyl-CoA. Octanoyl-CoA + NADP+ <=> trans-Oct-2-enoyl-CoA + NADPH + H+ (R03776, EC 1.3.1.38). Catalysed by mitochondrial enoyl-[acyl-carrier protein] reductase / trans-2-enoyl-CoA reductase: 108558105.
Step 13: Octanoyl-CoA + Acetyl-CoA <=> 3-Oxodecanoyl-CoA. Reaction R03778 (yip2, Mtpbeta), as in step 16 of reaction sequence 2.
Step 14: 3-Oxodecanoyl-CoA <=> (S)-Hydroxydecanoyl-CoA. Reaction R04743 (108563366, Mtpalpha), as in step 15 of reaction sequence 2.
Step 15: (S)-Hydroxydecanoyl-CoA <=> trans-Dec-2-enoyl-CoA. Reaction R04744 (Echs1, Mtpalpha), as in step 14 of reaction sequence 2.
Step 16: trans-Dec-2-enoyl-CoA <=> Decanoyl-CoA. Decanoyl-CoA + NADP+ <=> trans-Dec-2-enoyl-CoA + NADPH + H+ (R04753, EC 1.3.1.38). Catalysed by mitochondrial enoyl-[acyl-carrier protein] reductase / trans-2-enoyl-CoA reductase: 108558105.
Step 17: Decanoyl-CoA + Acetyl-CoA <=> 3-Oxododecanoyl-CoA. Reaction R04742 (yip2, Mtpbeta), as in step 12 of reaction sequence 2.
Step 18: 3-Oxododecanoyl-CoA <=> (S)-3-Hydroxydodecanoyl-CoA. Reaction R04741 (108563366, Mtpalpha), as in step 11 of reaction sequence 2.
Step 19: (S)-3-Hydroxydodecanoyl-CoA <=> 2-trans-Dodecenoyl-CoA. Reaction R04170 (Echs1, Mtpalpha), as in step 10 of reaction sequence 2.
Step 20: 2-trans-Dodecenoyl-CoA <=> Lauroyl-CoA. Lauroyl-CoA + NADP+ <=> 2-trans-Dodecenoyl-CoA + NADPH + H+ (R03856, EC 1.3.1.38). Catalysed by mitochondrial enoyl-[acyl-carrier protein] reductase / trans-2-enoyl-CoA reductase: 108558105.
Step 21: Lauroyl-CoA + Acetyl-CoA <=> 3-Oxotetradecanoyl-CoA. Reaction R03858 (yip2, Mtpbeta), as in step 8 of reaction sequence 2.
Step 22: 3-Oxotetradecanoyl-CoA <=> (S)-3-Hydroxytetradecanoyl-CoA. Reaction R04739 (108563366, Mtpalpha), as in step 7 of reaction sequence 2.
Step 23: (S)-3-Hydroxytetradecanoyl-CoA <=> trans-Tetradec-2-enoyl-CoA. Reaction R04740 (Echs1, Mtpalpha), as in step 6 of reaction sequence 2.
Step 24: trans-Tetradec-2-enoyl-CoA <=> Tetradecanoyl-CoA. Tetradecanoyl-CoA + NADP+ <=> trans-Tetradec-2-enoyl-CoA + NADPH + H+ (R03989, EC 1.3.1.38). Catalysed by mitochondrial enoyl-[acyl-carrier protein] reductase / trans-2-enoyl-CoA reductase: 108558105.
Step 25: Tetradecanoyl-CoA + Acetyl-CoA <=> 3-Oxopalmitoyl-CoA. Reaction R03991 (yip2, Mtpbeta), as in step 4 of reaction sequence 2.
Step 26: 3-Oxopalmitoyl-CoA <=> (S)-3-Hydroxyhexadecanoyl-CoA. Reaction R04737 (108563366, Mtpalpha), as in step 3 of reaction sequence 2.
Step 27: (S)-3-Hydroxyhexadecanoyl-CoA <=> trans-Hexadec-2-enoyl-CoA. Reaction R04738 (Echs1, Mtpalpha), as in step 2 of reaction sequence 2.
Step 28: trans-Hexadec-2-enoyl-CoA <=> Palmitoyl-CoA. Palmitoyl-CoA + NADP+ <=> trans-Hexadec-2-enoyl-CoA + NADPH + H+ (R01278, EC 1.3.1.38). Catalysed by mitochondrial enoyl-[acyl-carrier protein] reductase / trans-2-enoyl-CoA reductase: 108558105.

[Reaction sequence 4]
Step 1: Dolichyl phosphate <=> N-Acetyl-D-glucosaminyldiphosphodolichol. UDP-N-acetyl-alpha-D-glucosamine + Dolichyl phosphate <=> UMP + N-Acetyl-D-glucosaminyldiphosphodolichol (R05969, EC 2.7.8.15). Catalysed by UDP-N-acetylglucosamine--dolichyl-phosphate N-acetylglucosaminephosphotransferase: Alg7 (108565976).
Step 2: N-Acetyl-D-glucosaminyldiphosphodolichol <=> N,N'-Chitobiosyldiphosphodolichol. UDP-N-acetyl-D-glucosamine + N-Acetyl-D-glucosaminyldiphosphodolichol <=> UDP + N,N'-Chitobiosyldiphosphodolichol (R05970, EC 2.4.1.141). Catalysed by beta-1,4-N-acetylglucosaminyltransferase: Alg13 (108567432); beta-1,4-N-acetylglucosaminyltransferase: Alg14 (108566048).
Step 3: N,N'-Chitobiosyldiphosphodolichol <=> (GlcNAc)2 (Man)1 (PP-Dol)1. GDP-D-mannose + N,N'-Chitobiosyldiphosphodolichol <=> GDP + G00003 (R05972, EC 2.4.1.142). Catalysed by beta-1,4-mannosyltransferase: Alg1 (108566490).
Step 4: (GlcNAc)2 (Man)1 (PP-Dol)1 <=> (GlcNAc)2 (Man)2 (PP-Dol)1. GDP-D-mannose + G00003 <=> GDP + G00004 (R05973, EC 2.4.1.132). Catalysed by alpha-1,3/alpha-1,6-mannosyltransferase: 108560004, 108560581.
Step 5: (GlcNAc)2 (Man)2 (PP-Dol)1 <=> (GlcNAc)2 (Man)3 (PP-Dol)1. GDP-D-mannose + G00004 <=> GDP + G00005 (R06238, EC 2.4.1.257). Catalysed by alpha-1,3/alpha-1,6-mannosyltransferase: 108560004, 108560581.
Step 6: (GlcNAc)2 (Man)3 (PP-Dol)1 <=> (GlcNAc)2 (Man)4 (PP-Dol)1. G00005 + GDP-D-mannose <=> G10526 + GDP (R06127, EC 2.4.1.131). Catalysed by alpha-1,2-mannosyltransferase: 108569916.
Step 7: (GlcNAc)2 (Man)4 (PP-Dol)1 <=> (GlcNAc)2 (Man)5 (PP-Dol)1. G10526 + GDP-D-mannose <=> G00006 + GDP (R06128, EC 2.4.1.131). Catalysed by alpha-1,2-mannosyltransferase: 108569916.
Step 8: (GlcNAc)2 (Man)5 (PP-Dol)1 <=> (GlcNAc)2 (Man)6 (PP-Dol)1. Dolichyl phosphate D-mannose + G00006 <=> Dolichyl phosphate + G10595 (R06258, EC 2.4.1.258). Catalysed by alpha-1,3-mannosyltransferase: Alg3 (108558978).
Step 9: (GlcNAc)2 (Man)6 (PP-Dol)1 <=> (GlcNAc)2 (Man)7 (PP-Dol)1. Dolichyl phosphate D-mannose + G10595 <=> Dolichyl phosphate + G10596 (R06259, EC 2.4.1.259). Catalysed by alpha-1,2-mannosyltransferase: 108556872.
Step 10: (GlcNAc)2 (Man)7 (PP-Dol)1 <=> (GlcNAc)2 (Man)8 (PP-Dol)1. Dolichyl phosphate D-mannose + G10596 <=> Dolichyl phosphate + G10597 (R06260, EC 2.4.1.260). Catalysed by alpha-1,6-mannosyltransferase: 108569886.
Step 11: (GlcNAc)2 (Man)8 (PP-Dol)1 <=> (GlcNAc)2 (Man)9 (PP-Dol)1. Dolichyl phosphate D-mannose + G10597 <=> Dolichyl phosphate + G00007 (R06261, EC 2.4.1.261). Catalysed by alpha-1,2-mannosyltransferase: 108556872.
Step 12: From the substrate of step 1: Dolichyl phosphate <=> Dolichyl beta-D-glucosyl phosphate. UDP-glucose + Dolichyl phosphate <=> UDP + Dolichyl beta-D-glucosyl phosphate (R01005, EC 2.4.1.117). Catalysed by dolichyl-phosphate beta-glucosyltransferase: wol (108565377).
Step 13: Dolichyl beta-D-glucosyl phosphate + (GlcNAc)2 (Man)9 (PP-Dol)1 <=> (Glc)1 (GlcNAc)2 (Man)9 (PP-Dol)1. Dolichyl D-glucosyl phosphate + G00007 <=> Dolichyl phosphate + G10598 (R06262, EC 2.4.1.267). Catalysed by alpha-1,3-glucosyltransferase: gny (108569629).
Step 14: (Glc)1 (GlcNAc)2 (Man)9 (PP-Dol)1 <=> (Glc)2 (GlcNAc)2 (Man)9 (PP-Dol)1. Dolichyl D-glucosyl phosphate + G10598 <=> Dolichyl phosphate + G10599 (R06263, EC 2.4.1.265). Catalysed by alpha-1,3-glucosyltransferase: xit (108560432).
Step 15: (Glc)2 (GlcNAc)2 (Man)9 (PP-Dol)1 <=> (Glc)3 (GlcNAc)2 (Man)9 (PP-Dol)1. Dolichyl D-glucosyl phosphate + G10599 <=> Dolichyl phosphate + G00008 (R06264, EC 2.4.1.256). Catalysed by alpha-1,2-glucosyltransferase: 108567728.

[Reaction sequence 5]
Step 1: Acetyl-CoA + Oxaloacetate <=> Citrate. Citrate + CoA <=> Acetyl-CoA + H2O + Oxaloacetate (R00351, EC 2.3.3.1). Catalysed by citrate synthase: 108566103, 108568691.
Step 2: Citrate <=> Isocitrate. Citrate <=> cis-Aconitate + H2O (R01325, EC 4.2.1.3). Catalysed by aconitate hydratase: 108559466, 108562873. Then: Isocitrate <=> cis-Aconitate + H2O (R01900, EC 4.2.1.3). Catalysed by aconitate hydratase: 108559466, 108562873. Alternatively: Citrate <=> Isocitrate (R01324, EC 4.2.1.3). Catalysed by aconitate hydratase: 108559466, 108562873.
Step 3: Isocitrate <=> 2-Oxoglutarate. Isocitrate + NADP+ <=> Oxalosuccinate + NADPH + H+ (R01899, EC 1.1.1.42). Catalysed by isocitrate dehydrogenase: 108556925, Idh (108561716), 108566445. Then: Oxalosuccinate <=> 2-Oxoglutarate + CO2 (R00268, EC 1.1.1.42). Catalysed by isocitrate dehydrogenase: 108556925, Idh, 108566445. Alternatively: Isocitrate + NADP+ <=> 2-Oxoglutarate + CO2 + NADPH + H+ (R00267, EC 1.1.1.42). Catalysed by isocitrate dehydrogenase: 108556925, Idh, 108566445. Alternatively: Isocitrate + NAD+ <=> 2-Oxoglutarate + CO2 + NADH + H+ (R00709, EC 1.1.1.41). Catalysed by isocitrate dehydrogenase (NAD+): 108556606, Idh3b (108557519), 108564905, Idh3a (108565119).
Step 4: 2-Oxoglutarate + Enzyme N6-(lipoyl)lysine => [Dihydrolipoyllysine-residue succinyltransferase] S-succinyldihydrolipoyllysine. 2-Oxoglutarate + Thiamin diphosphate <=> 3-Carboxy-1-hydroxypropyl-ThPP + CO2 (R00621, EC 1.2.4.2). Catalysed by 2-oxoglutarate dehydrogenase E1 component: Nc73EF (108568053). Then: 3-Carboxy-1-hydroxypropyl-ThPP + Enzyme N6-(lipoyl)lysine <=> [Dihydrolipoyllysine-residue succinyltransferase] S-succinyldihydrolipoyllysine + Thiamin diphosphate (R03316, EC 1.2.4.2). Catalysed by 2-oxoglutarate dehydrogenase E1 component: Nc73EF. Alternatively: 2-Oxoglutarate + Enzyme N6-(lipoyl)lysine <=> [Dihydrolipoyllysine-residue succinyltransferase] S-succinyldihydrolipoyllysine + CO2 (R01700, EC 1.2.4.2). Catalysed by 2-oxoglutarate dehydrogenase E1 component: Nc73EF.
Step 5: [Dihydrolipoyllysine-residue succinyltransferase] S-succinyldihydrolipoyllysine => Succinyl-CoA + Enzyme N6-(dihydrolipoyl)lysine. Succinyl-CoA + Enzyme N6-(dihydrolipoyl)lysine <=> CoA + [Dihydrolipoyllysine-residue succinyltransferase] S-succinyldihydrolipoyllysine (R02570, EC 2.3.1.61). Catalysed by 2-oxoglutarate dehydrogenase E2 component (dihydrolipoamide succinyltransferase): 108563032.
Step 6: Enzyme N6-(dihydrolipoyl)lysine <=> Enzyme N6-(lipoyl)lysine. Enzyme N6-(dihydrolipoyl)lysine + NAD+ <=> Enzyme N6-(lipoyl)lysine + NADH + H+ (R07618, EC 1.8.1.4). Catalysed by dihydrolipoyl dehydrogenase: 108561058.
Step 7: Succinyl-CoA <=> Succinate. GTP + Succinate + CoA <=> GDP + Orthophosphate + Succinyl-CoA (R00432, EC 6.2.1.4). Catalysed by succinyl-CoA synthetase alpha subunit: 108561768, 108562494; succinyl-CoA synthetase beta subunit: ScsbetaG (108557672), ScsbetaA (108569294). Alternatively: ITP + Succinate + CoA <=> IDP + Orthophosphate + Succinyl-CoA (R00727, EC 6.2.1.4). Catalysed by succinyl-CoA synthetase alpha subunit: 108561768, 108562494; succinyl-CoA synthetase beta subunit: ScsbetaG, ScsbetaA.
Step 8: Succinate <=> Fumarate. Quinone + Succinate <=> Hydroquinone + Fumarate (R02164, EC 1.3.5.1). Catalysed by succinate dehydrogenase (ubiquinone) flavoprotein subunit: SdhA (108560967); succinate dehydrogenase (ubiquinone) iron-sulfur subunit: SdhB (108559005); succinate dehydrogenase (ubiquinone) cytochrome b560 subunit: 108559531; succinate dehydrogenase (ubiquinone) membrane anchor subunit: 108556564, 108556565.
Step 9: Fumarate <=> (S)-Malate. (S)-Malate <=> Fumarate + H2O (R01082, EC 4.2.1.2). Catalysed by fumarate hydratase, class II: 108564789, 108565178.
Step 10: (S)-Malate <=> Oxaloacetate. (S)-Malate + NAD+ <=> Oxaloacetate + NADH + H+ (R00342, EC 1.1.1.37). Catalysed by malate dehydrogenase: Mdh1 (108556428); malate dehydrogenase: Mdh2 (108563167).

[Reaction sequence 6]
Step 1: beta-D-Glucose 6-phosphate <=> D-Glucono-1,5-lactone 6-phosphate. beta-D-Glucose 6-phosphate + NADP+ <=> D-Glucono-1,5-lactone 6-phosphate + NADPH + H+ (R02736, EC 1.1.1.363, 1.1.1.49). Catalysed by glucose-6-phosphate 1-dehydrogenase: Zw (108556605). Alternatively: beta-D-Glucose 6-phosphate + NAD+ <=> D-Glucono-1,5-lactone 6-phosphate + NADH + H+ (R10907, EC 1.1.1.363). Catalysed by glucose-6-phosphate 1-dehydrogenase: Zw.
Step 2: D-Glucono-1,5-lactone 6-phosphate <=> 6-Phospho-D-gluconate. D-Glucono-1,5-lactone 6-phosphate + H2O <=> 6-Phospho-D-gluconate (R02035, EC 3.1.1.31). Catalysed by 6-phosphogluconolactonase: 108558227.

This pathway is Metabolic pathways - Nicrophorus vespilloides (burying beetle).
KEGG pathway nvl01100
Class: Pathway map
